# Bacterial chemotaxis - Helicobacter pylori Aklavik86
KEGG pathway hpyk02030
Organism: Helicobacter pylori Aklavik86 (Prokaryotes > Bacteria > Campylobacterota > Helicobacter)
The steps and any description are KEGG's general ones. This genome's genes are matched to them by orthology.
Class: Cellular Processes > Cell motility

Interactions and regulation (reference wiring, genes placed by orthology)
- HPAKL86_01575 [mcp]/HPAKL86_01745 [mcp]/HPAKL86_01820 [mcp] activates the complex of HPAKL86_05665 [cheW] + HPAKL86_05660 [cheA].
- HPAKL86_05660 [cheA] activates HPAKL86_02975 [cheY] and HPAKL86_00815 [cheV]/HPAKL86_04185 [cheV]/HPAKL86_05655 [cheV] by phosphorylation.
- HPAKL86_02975 [cheY] acts indirectly on the complex of HPAKL86_01980 [fliN]/HPAKL86_03160 [fliN] + fliM + fliG.
- The complex of HPAKL86_01980 [fliN]/HPAKL86_03160 [fliN] + fliM + fliG acts indirectly on the complex of HPAKL86_04570 [motA] + motB.
- HPAKL86_01980 [fliN]/HPAKL86_03160 [fliN] inhibits HPAKL86_02975 [cheY] by dephosphorylation.
- Dipeptide activates HPAKL86_05405 [dppA].

Genes
- HPAKL86_01575: methyl-accepting chemotaxis transducer (tlpC) [K03406]
- HPAKL86_01745: methyl-accepting chemotaxis protein TlpA [K03406]
- HPAKL86_01820: methyl-accepting chemotaxis protein tlpB [K03406]
- HPAKL86_05405: dipeptide transport system substrate-binding protein [K12368]
- HPAKL86_05660: autophosphorylating histidine kinase [K03407; EC 2.7.13.3]
- HPAKL86_05665: CheA-MCP coupling protein [K03408]
- HPAKL86_02975: response regulator [K03413]
- HPAKL86_00815: chemotaxis protein (cheV) [K03415]
- HPAKL86_04185: chemotaxis protein [K03415]
- HPAKL86_05655: CheA-MCP interaction modulator [K03415]
- fliG (HPAKL86_03580): flagellar motor switch protein G [K02410]
- fliM (HPAKL86_03155): flagellar motor switch protein FliM [K02416]
- HPAKL86_01980: flagellar motor switch protein [K02417]
- HPAKL86_03160: flagellar motor switch protein FliY [K02417]
- HPAKL86_04570: flagellar motor protein MotA [K02556]
- motB (HPAKL86_04565): flagellar motor protein MotB [K02557]
